Butanoate metabolism in Cytophaga hutchinsonii (strain ATCC 33406 / NCIMB 9469)
Subsystem of Path2Models BMID000000140206, a genome-scale metabolic model of Cytophaga hutchinsonii (strain ATCC 33406 / NCIMB 9469). It holds 15 reactions and 20 genes.
The model assigns no subsystems; reactions are grouped by the KEGG pathway of their KEGG reaction, so a group may be only a fragment of its pathway. Arrows are two-way because the pipeline did not curate directions.

- H(+) + NADH(2-) + acetoacetyl-CoA(4-) <-> (S)-3-hydroxybutanoyl-CoA(4-) + NAD(+) in the intracellular. (S)-3-Hydroxybutanoyl-CoA:NAD+ oxidoreductase (EC 1.1.1.157, 1.1.1.211, 1.1.1.35), encoded by CHU_3591 or CHU_2019.
- H(+) + acetoacetyl-CoA(4-) + NADPH <-> (S)-3-hydroxybutanoyl-CoA(4-) + NADP(+) in the intracellular. (S)-3-Hydroxybutanoyl-CoA:NADP+ oxidoreductase (EC 1.1.1.157, 1.1.1.35), encoded by CHU_2019 or CHU_3591.
- H2O + crotonoyl-CoA(4-) <-> (S)-3-hydroxybutanoyl-CoA(4-) in the intracellular. (S)-3-Hydroxybutanoyl-CoA hydro-lyase (EC 4.2.1.-, 4.2.1.116, 4.2.1.17, 4.2.1.55), encoded by CHU_0017.
- H(+) + butanal + NADPH <-> butan-1-ol + NADP(+) in the intracellular. R03545 (EC 1.1.1.-), encoded by CHU_2193.
- H(+) + NADH(2-) + butanal <-> butan-1-ol + NAD(+) in the intracellular. R03544 (EC 1.1.1.-), encoded by CHU_2193.
- H(+) + butanoyl-CoA + NADPH <-> butanal + CoA + NADP(+) in the intracellular. butanal:NADP+ oxidoreductase (CoA-acylating) (EC 1.2.1.10, 1.2.1.57), no gene assigned.
- CoA + acetoacetyl-CoA(4-) <-> 2 acetyl-CoA(4-) in the intracellular. Acetyl-CoA:acetyl-CoA C-acetyltransferase (EC 2.3.1.16, 2.3.1.9), encoded by CHU_1910.
- acetoacetate + acetyl-CoA(4-) <-> (3S)-3-hydroxy-3-methylglutaryl-CoA(5-) in the intracellular. (S)-3-hydroxy-3-methylglutaryl-CoA acetoacetate-lyase (acetyl-CoA-forming) (EC 4.1.3.4), encoded by CHU_1436.
- CoA + pyruvate <-> acetyl-CoA(4-) + formate in the intracellular. Acetyl-CoA:formate C-acetyltransferase (EC 1.97.1.4, 2.3.1.54), encoded by CHU_1086 or CHU_1755 or CHU_2680 or CHU_3360 or CHU_3463 or CHU_3718.
- H(+) + CO(2) + reduced ferredoxin + acetyl-CoA(4-) <-> CoA + oxidized ferredoxin + pyruvate in the intracellular. pyruvate:ferredoxin 2-oxidoreductase (CoA-acetylating) (EC 1.2.7.-, 1.2.7.1), encoded by CHU_1086 or CHU_1755 or CHU_2680 or CHU_3360 or CHU_3463 or CHU_3718.
- H(+) + 2 pyruvate <-> CO(2) + 2-acetyllactate in the intracellular. pyruvate:pyruvate acetaldehydetransferase (decarboxylating) (EC 2.2.1.6, 4.1.3.18), encoded by CHU_1268 or CHU_3746 or MetaCyc_GJ83_3739_MONOMER.
- H(+) + L-glutamate <-> CO(2) + 4-aminobutanoate in the intracellular. L-glutamate 1-carboxy-lyase (4-aminobutanoate-forming) (EC 4.1.1.15, 4.1.1.19), encoded by MetaCyc_GJ83_597_MONOMER.
- acetyl-CoA(4-) + butyrate <-> butanoyl-CoA + acetate in the intracellular. Butanoyl-CoA:acetate CoA-transferase (EC 2.8.3.8), no gene assigned.
- H2O + crotonoyl-CoA(4-) <-> (R)-3-hydroxybutanoyl-CoA(4-) in the intracellular. (3R)-3-Hydroxybutanoyl-CoA hydro-lyase (EC 1.1.1.36, 4.2.1.55), encoded by CHU_0017 or MetaCyc_GJ83_17_MONOMER.
- succinate(2-) + Ubiquinone <-> Ubiquinol + fumarate(2-) in the intracellular. Succinate:ubiquinone oxidoreductase (EC 1.3.5.1), encoded by CHU_2472 or CHU_2473 or CHU_2474.

Genes: CHU_3591, CHU_2019, CHU_1910, CHU_1436, CHU_1268, CHU_3746, MetaCyc_GJ83_3739_MONOMER, CHU_0017, MetaCyc_GJ83_17_MONOMER, CHU_2193, CHU_1086, CHU_1755, CHU_2680, CHU_3360, CHU_3463, CHU_3718, CHU_2472, CHU_2473, CHU_2474, MetaCyc_GJ83_597_MONOMER